# Pyrimidine metabolism - Secondary endosymbiont of Heteropsylla cubana
KEGG pathway sehc00240
Organism: Secondary endosymbiont of Heteropsylla cubana (Prokaryotes > Bacteria > Enterobacteria > unclassified aphid symbionts)
Genes are placed on KEGG's reference pathway by orthology. The organism may not use every step.
Class: Metabolism > Nucleotide metabolism

[Pyrimidine ribonucleotide biosynthesis, UMP => UDP/UTP,CDP/CTP (module M00052, partly present)]
(1) UMP <=> UDP. ATP + UMP <=> ADP + UDP (R00158, EC 2.7.4.22). Catalysed by uridylate kinase: A35E_00498.
(2) UDP <=> UTP. Reaction R00156. No gene is listed for this step.
(3) UTP => CTP. ATP + UTP + Ammonia <=> ADP + Orthophosphate + CTP (R00571, EC 6.3.4.2). Catalysed by CTP synthase: A35E_00414. Alternatively: ATP + UTP + L-Glutamine + H2O <=> ADP + Orthophosphate + CTP + L-Glutamate (R00573, EC 6.3.4.2). Catalysed by CTP synthase: A35E_00414.
(4) CTP <=> CDP. Reaction R00570. No gene is listed for this step.

[Pyrimidine deoxyribonucleotide biosynthesis, UDP => dTTP (module M00938, partly present)]
(1) UDP => dUDP. dUDP + Thioredoxin disulfide + H2O <=> Thioredoxin + UDP (R02018, EC 1.17.4.1). Catalysed by ribonucleoside-diphosphate reductase alpha chain: A35E_00545; ribonucleoside-diphosphate reductase beta chain: A35E_00544.
(2) dUDP <=> dUTP. Reaction R02331. No gene is listed for this step.
(3) dUTP => dUMP. dUTP + H2O <=> dUMP + Diphosphate (R02100, EC 3.6.1.23). Catalysed by dUTP diphosphatase: A35E_00561.
(4) dUMP => dTMP. Reaction R02101 or R06613. No gene is listed for this step.
(5) dTMP => dTDP. ATP + dTMP <=> ADP + dTDP (R02094, EC 2.7.4.9). Catalysed by dTMP kinase: A35E_00604.
(6) dTDP <=> dTTP. Reaction R02093. No gene is listed for this step.

[Further reactions]
  Uridine => UMP. ATP + Uridine <=> ADP + UMP (R00964, EC 2.7.1.48). Catalysed by uridine kinase: A35E_00531.
  Uridine => UMP. UTP + Uridine <=> UDP + UMP (R00967). Catalysed by uridine kinase: A35E_00531.
  Uridine => UMP. GTP + Uridine <=> GDP + UMP (R00968, EC 2.7.1.48). Catalysed by uridine kinase: A35E_00531.
  Uridine => UMP. ITP + Uridine <=> IDP + UMP (R00970). Catalysed by uridine kinase: A35E_00531.
  Uridine => UMP. dGTP + Uridine <=> dGDP + UMP (R01880). Catalysed by uridine kinase: A35E_00531.
  Uridine => UMP. dTTP + Uridine <=> dTDP + UMP (R02097). Catalysed by uridine kinase: A35E_00531.
  Uridine => UMP. dCTP + Uridine <=> dCDP + UMP (R02327). Catalysed by uridine kinase: A35E_00531.
  Uridine => UMP. dUTP + Uridine <=> dUDP + UMP (R02332). Catalysed by uridine kinase: A35E_00531.
  dUMP => dUDP. ATP + dUMP <=> ADP + dUDP (R02098, EC 2.7.4.9). Catalysed by dTMP kinase: A35E_00604.
  Deoxyuridine => dUMP. ATP + Deoxyuridine <=> ADP + dUMP (R02099, EC 2.7.1.21). Catalysed by thymidine kinase: A35E_00062.
  Thymidine => dTMP. ATP + Thymidine <=> ADP + dTMP (R01567, EC 2.7.1.21). Catalysed by thymidine kinase: A35E_00062.
  Cytidine => CMP. ATP + Cytidine <=> ADP + CMP (R00513, EC 2.7.1.48). Catalysed by uridine kinase: A35E_00531.
  Cytidine => CMP. UTP + Cytidine <=> UDP + CMP (R00516). Catalysed by uridine kinase: A35E_00531.
  CMP <=> CDP. ATP + CMP <=> ADP + CDP (R00512, EC 2.7.4.25). Catalysed by CMP/dCMP kinase: A35E_00025.
  CDP => dCDP. dCDP + Thioredoxin disulfide + H2O <=> Thioredoxin + CDP (R02024, EC 1.17.4.1). Catalysed by ribonucleoside-diphosphate reductase alpha chain: A35E_00545; ribonucleoside-diphosphate reductase beta chain: A35E_00544.
  dCMP <=> dCDP. ATP + dCMP <=> ADP + dCDP (R01665, EC 2.7.4.25). Catalysed by CMP/dCMP kinase: A35E_00025.
  Cytidine => CMP. GTP + Cytidine <=> GDP + CMP (R00517, EC 2.7.1.48). Catalysed by uridine kinase: A35E_00531.
  Cytidine => CMP. dATP + Cytidine <=> dADP + CMP (R01548). Catalysed by uridine kinase: A35E_00531.
  Cytidine => CMP. dGTP + Cytidine <=> dGDP + CMP (R02091). Catalysed by uridine kinase: A35E_00531.
  Cytidine => CMP. dCTP + Cytidine <=> dCDP + CMP (R02371). Catalysed by uridine kinase: A35E_00531.
  Cytidine => CMP. dUTP + Cytidine <=> dUDP + CMP (R02372). Catalysed by uridine kinase: A35E_00531.
